One subsystem of SRR9206120.asm1 (Gibbons-Lab/2021_microbiome_course_data), a genome-scale metabolic model of an organism or community that the file does not name: 3 reactions and 2 genes.
The model file names no subsystems; reactions are grouped by the subsystem or pathway that their identifiers have in BiGG, VMH, KEGG or MetaCyc, so a group may be only a fragment of its pathway.

reaction | equation | compartment | EC | gene rule | PMID
L-aspartate oxidase | L-Aspartate + NAD+ => 2 H+ + Iminoaspartate + NADH | cytosol | 1.4.1.21 | k141_108_25 | -
L-aspartate oxidase | L-Aspartate + NADP+ => 2 H+ + Iminoaspartate + NADPH | cytosol | 1.4.1.21 | k141_108_25 | -
NAPRTase (rev) | H+ + Nicotinate + 5-Phospho-alpha-D-ribose 1-diphosphate <=> Nicotinate D-ribonucleotide + Diphosphate | cytosol | 2.4.2.11 | k141_78_21 | -

Genes: k141_108_25, k141_78_21

Subsystem: Nicotinate and nicotinamide metabolism